A KEGG organism pathway
Organism: Lactococcus lactis subsp. lactis Il1403 (Prokaryotes > Bacteria > Bacilli > Lactococcus)
Derived from the reference map by orthology, which does not show that the pathway is active here.

[Reactions]
- D-Glucose 1-phosphate => dTDP-glucose. dTTP + D-Glucose 1-phosphate <=> Diphosphate + dTDP-glucose (R02328, EC 2.7.7.24). Catalysed by glucose-1-phosphate thymidylyltransferase: rmlA (L197041).
- dTDP-glucose => dTDP-4-oxo-6-deoxy-D-glucose. dTDP-glucose <=> dTDP-4-oxo-6-deoxy-D-glucose + H2O (R06513, EC 4.2.1.46). Catalysed by dTDP-glucose 4,6-dehydratase: rmlB (L199221).

The pathway described above: Acarbose and validamycin biosynthesis - Lactococcus lactis subsp. lactis Il1403
KEGG pathway lla00525
Class: Metabolism > Biosynthesis of other secondary metabolites
